One subsystem of Coproplasma_stercoravium_corn_gapFilled_adapted (ParkinsonLab/Chicken_microbiome), a genome-scale metabolic model of an organism or community that the file does not name: 3 reactions and 2 genes.

reaction | equation | compartment | EC | gene rule | PMID
Glycolate:NAD+ oxidoreductase | NAD + Glycolate -> H+ + Glyoxalate + NADH | cytosol | 1.1.1.29 | k141_482_4166_3225 | -
D-Glycerate:NAD+ 2-oxidoreductase | NAD + Glycerate <-> H+ + NADH + Hydroxypyruvate | cytosol | 1.1.1.81 | k141_482_4166_3225 | -
D-Xylonate hydro-lyase | D-Xylonate -> H2O + 2-Dehydro-3-deoxy-D-xylonate | cytosol | 4.2.1.82 | k141_1367_2382_763 | -

Subsystem: D-xylose degradation IV